Enterobacter-Hormaechei (paromita98/RECONSTRUCTION-OF-GENOME-SCALE-METABOLIC-MODEL): S-adenosyl-L-methionine salvage I
Organism: Enterobacter hormaechei
10 reactions and 5 genes.

- H2O + S-Adenosyl-homocysteine <=> Adenine + S-Ribosylhomocysteine in the cytosol. S-Adenosyl-L-homocysteine homocysteinylribohydrolase (EC 3.2.2.9), encoded by NZ_CP035385_1_806372_805677.
- H2O + 5-Methylthioadenosine <=> Adenine + 5-Methylthio-D-ribose in the cytosol. Methylthioadenosine methylthioribohydrolase (EC 3.2.2.9, 3.2.2.16), encoded by NZ_CP035385_1_806372_805677.
- H2O + 5'-Deoxyadenosine <=> Adenine + 5'-deoxyribose in the cytosol. 5'-deoxyadenosine nuclosidase (EC 3.2.2.9), encoded by NZ_CP035385_1_806372_805677.
- H2O + 5'-Deoxyadenosine <=> Adenine + 5-Deoxy-D-ribose in the cytosol. 5'-deoxyadenosine nuclosidase (EC 3.2.2.9), encoded by NZ_CP035385_1_806372_805677.
- H2O + S-Ribosylhomocysteine <=> Homocysteine + D-Ribose in the cytosol. S-(5-deoxy-D-ribos-5-yl)-L-homocysteine homocysteine-lyase (EC 4.4.1.21, 3.13.1.2), encoded by NZ_CP035385_1_3634052_3633540.
- Homocysteine + 5-Methyltetrahydropteroyltri-L-glutamate => L-Methionine + Tetrahydropteroyltri-L-glutamate in the cytosol. 5-Methyltetrahydropteroyltri-L-glutamate:L-homocysteine S-methyltransferase (EC 2.1.1.14), encoded by NZ_CP035385_1_204915_207173.
- H2O + ATP + L-Methionine => PPi + Phosphate + H+ + S-Adenosyl-L-methionine in the cytosol. ATP:L-methionine S-adenosyltransferase (EC 2.5.1.6, 2.4.2.13), encoded by NZ_CP035385_1_3884478_3885629.
- 5-Methyltetrahydropteroyltri-L-glutamate + Selenohomocysteine <=> Tetrahydropteroyltri-L-glutamate + Selenomethionine in the cytosol. 5-methyltetrahydropteroyltri-L-glutamate:L-selenohomocysteine Se-methyltransferase (EC 2.1.1.14), encoded by NZ_CP035385_1_204915_207173 or NZ_CP035385_1_287773_291315.
- H2O + ATP + Selenomethionine => PPi + Phosphate + H+ + Se-Adenosylselenomethionine in the cytosol. ATP:L-selenomethione S-adenosyltransferase (EC 2.5.1.6, 2.4.2.13), encoded by NZ_CP035385_1_3884478_3885629.
- S-Ribosylhomocysteine <=> Homocysteine + 4-5-dihydroxy-2-3-pentanedione in the cytosol. S-ribosylhomocysteine lyase (EC 4.4.1.21, 3.13.1.2), encoded by NZ_CP035385_1_3634052_3633540.

Genes: NZ_CP035385_1_3884478_3885629, NZ_CP035385_1_806372_805677, NZ_CP035385_1_3634052_3633540, NZ_CP035385_1_204915_207173, NZ_CP035385_1_287773_291315